AGORA2 Yersinia enterocolitica IP 10393: Methane metabolism
Organism: Yersinia enterocolitica IP 10393
5 reactions and 4 genes.

- D-arabino-6-Phospho-hex-3-ulose ⇌ D-Fructose 6-phosphate in the cytosol. 6-phospho-3-hexuloisomerase (EC 5.3.1.27), encoded by D322_RS13550 or WP_005161911.1. MetaNetX MNXR85335.
- alpha,beta-Dihydroxyethyl-ThDP + formaldehyde ⇌ glycerone + proton + Thiamine diphosphate in the cytosol. alpha,beta-Dihydroxyethyl-TPP:formaldehyde glycolaldehydetransferase, encoded by WP_005163551.1.
- formaldehyde + D-xylulose 5-phosphate(2-) ⇌ glycerone + Glyceraldehyde 3-phosphate in the cytosol. D-Xylulose-5-phosphate:formaldehyde glycolaldehydetransferase, encoded by WP_005163551.1.
- hydroxymethylglutathione + Nicotinamide adenine dinucleotide ⇌ S-formylglutathionate(1-) + proton + Nicotinamide adenine dinucleotide - reduced in the cytosol. formaldehyde dehydrogenase (EC 1.1.1, 1.1.1.284), encoded by D322_RS07795. MetaNetX MNXR2062.
- S-(hydroxymethyl)glutathione(1-) + Nicotinamide adenine dinucleotide phosphate ⇌ S-formylglutathionate(1-) + proton + Nicotinamide adenine dinucleotide phosphate - reduced in the cytosol. S-(hydroxymethyl)glutathione:NADP+ oxidoreductase (EC 1.1.1.284), encoded by D322_RS07795. MetaNetX MNXR8605.